AGORA2 Helicobacter pylori ELS37: Flavonoid, isoflavonoid, and polyphenol metabolism
Organism: Helicobacter pylori ELS37
13 reactions and 8 genes.
Reactions are grouped by the subsystem they have in other AGORA2 strains.

- gamma-Coniceine + NADPH <=> Coniine + NADP+ in the cytoplasm. Gamma-Coniceine reductase, encoded by WP_001169372.1.
- Caffeoyl-CoA + Pelargonidin 3,5-di-beta-D-glucoside <=> CoA + H+ + Pelargonidin 3-glucoside 5-caffeoylglucoside in the cytoplasm. hydroxycinnamoyl-CoA:anthocyanidin 3,5-diglucoside 5-O-glucoside-6-O-hydroxycinnamoyltransferase, encoded by HPELS_RS03055.
- Caffeoyl-CoA + Delphinidin 3,5-diglucoside <=> CoA + Delphinidin 3-glucoside 5-caffoyl-glucoside + H+ in the cytoplasm. hydroxycinnamoyl-CoA:anthocyanidin 3,5-diglucoside 5-O-glucoside-6-O-hydroxycinnamoyltransferase, encoded by HPELS_RS03055.
- 4-coumaroyl-CoA(4-) + Pelargonidin 3,5-di-beta-D-glucoside <=> Pelargonidin 3-O-beta-D-glucoside 5-O-(6-coumaroyl-beta-D-glucoside) + CoA in the cytoplasm. hydroxycinnamoyl-CoA:anthocyanidin 3,5-diglucoside 5-O-glucoside-6-O-hydroxycinnamoyltransferase, encoded by HPELS_RS03055.
- 4-coumaroyl-CoA(4-) + Delphinidin 3,5-diglucoside <=> Delphinidin 3-O-beta-D-glucoside 5-O-(6-coumaroyl-beta-D-glucoside) + CoA in the cytoplasm. hydroxycinnamoyl-CoA:anthocyanidin 3,5-diglucoside 5-O-glucoside-6-O-hydroxycinnamoyltransferase, encoded by HPELS_RS03055.
- Caffeoyl-CoA + Cyanin <=> Cyanidin 3-glucoside 5-caffeoylglucoside + CoA + H+ in the cytoplasm. hydroxycinnamoyl-CoA:anthocyanidin 3,5-diglucoside 5-O-glucoside-6-O-hydroxycinnamoyltransferase, encoded by HPELS_RS03055.
- 4-coumaroyl-CoA(4-) + Cyanin <=> Cyanidin 3-O-beta-D-glucoside 5-O-(6-coumaroyl-beta-D-glucoside) + CoA in the cytoplasm. hydroxycinnamoyl-CoA:anthocyanidin 3,5-diglucoside 5-O-glucoside-6-O-hydroxycinnamoyltransferase, encoded by HPELS_RS03055.
- anthranilate + Malonyl-CoA <=> CoA + N-Malonylanthranilate in the cytoplasm. Malonyl-CoA:anthranilate N-malonyltransferase, encoded by HPELS_RS03335.
- 16-Methoxy-2,3-dihydro-3-hydroxytabersonine + S-Adenosyl-L-methionine <=> S-Adenosyl-L-homocysteine + Deacetoxyvindoline + H+ in the cytoplasm. S-adenosyl-L-methionine:16-methoxy-2,3-dihydro-3-hydroxytabersonine N-methyltransferase, encoded by HPELS_RS04655 or WP_000062685.1.
- S-Adenosyl-L-methionine + Apigenin <=> Acacetin + S-Adenosyl-L-homocysteine + H+ in the cytoplasm. S-Adenosyl-L-methionine:5,7,4-trihydroxyflavone 4-O-methyltransferase, encoded by HPELS_RS01505.
- NAD+ + (R)-Mandelate <=> Benzoylformate + H+ + NADH in the cytoplasm. (R)-mandelate:NAD+ 2-oxidoreductase, encoded by HPELS_RS05950 or WP_000860925.1.
- H2O + NAD+ + (R)-(+)-Citronellal <=> Citronellate + 2 H+ + NADH in the cytoplasm. (R)-(+)-Citronellal:NAD+ Oxidoreductase, encoded by WP_000860925.1 or HPELS_RS05950.
- H2O + NAD+ + (S)-3,7-Dimethyloct-6-enal <=> Citronellate + 2 H+ + NADH in the cytoplasm. (S)-(-)-Citronellal:NAD+ Oxidoreductase, encoded by WP_000860925.1 or HPELS_RS05950.

Genes: WP_001169372.1, HPELS_RS03055, HPELS_RS03335, HPELS_RS04655, WP_000062685.1, HPELS_RS05950, WP_000860925.1, HPELS_RS01505